# Fructose and mannose metabolism - Rickettsia prowazekii Katsinyian
KEGG pathway rps00051
Organism: Rickettsia prowazekii Katsinyian (Prokaryotes > Bacteria > Alphaproteobacteria > Rickettsia)
Projected from a reference pathway through KEGG orthologs, so not all of it need apply to this organism.
Class: Metabolism > Carbohydrate metabolism

[Reactions]
- D-Mannose 6-phosphate <=> D-Mannose 1-phosphate (R01818, EC 5.4.2.8). Catalysed by phosphomannomutase: M9Y_02460.
- D-Allose 6-phosphate <=> D-Allulose 6-phosphate (R09030, EC 5.3.1.6). Catalysed by ribose 5-phosphate isomerase B: M9Y_01460.
